De Novo Triacylglycerol Biosynthesis TG(21:0/10:0/13:0) (SMP0101038, PW102078)

Organism: Mus musculus
Category: Metabolic

Steps:
1. NADH + Dihydroxyacetone phosphate + Hydrogen Ion => NAD + Glycerol 3-phosphate; catalyst: Glycerol-3-phosphate dehydrogenase [NAD(+)], cytoplasmic (Gpd1)
2. Heneicosanoyl-CoA + Glycerol 3-phosphate => Coenzyme A + LPA(21:0/0:0); catalyst: Glycerol-3-phosphate acyltransferase 1, mitochondrial (Gpam)
3. Transport: LPA(21:0/0:0) [Mitochondrial Outer Membrane] => LPA(21:0/0:0) [Endoplasmic Reticulum Membrane]
4. LPA(21:0/0:0) + Decanoyl-CoA => Coenzyme A + PA(21:0/10:0); catalyst: 1-acyl-sn-glycerol-3-phosphate acyltransferase beta (Agpat2)
5. Water + PA(21:0/10:0) => DG(21:0/10:0/0:0) + Phosphate; catalyst: Phosphatidate phosphatase LPIN1 (Lpin1)
6. DG(21:0/10:0/0:0) + Tridecanoyl-CoA => Coenzyme A + TG(21:0/10:0/13:0); catalyst: Diacylglycerol O-acyltransferase 1 (Dgat1)

Linked pathways:
Glycolysis via Dihydroxyacetone phosphate

Proteins:
Diacylglycerol O-acyltransferase 1 (Dgat1, Q9Z2A7); Glycerol-3-phosphate acyltransferase 1, mitochondrial (Gpam, Q61586); Phosphatidate phosphatase LPIN1 (Lpin1, Q91ZP3); 1-acyl-sn-glycerol-3-phosphate acyltransferase beta (Agpat2, Q8K3K7); Glycerol-3-phosphate dehydrogenase [NAD(+)], cytoplasmic (Gpd1, P13707)

Metabolites:
Coenzyme A; DG(21:0/10:0/0:0); Decanoyl-CoA; Dihydroxyacetone phosphate; Glycerol 3-phosphate; Heneicosanoyl-CoA; Hydrogen Ion; LPA(21:0/0:0); NAD; NADH; PA(21:0/10:0); Phosphate; TG(21:0/10:0/13:0); Tridecanoyl-CoA; Water

Description:
A triglyceride (TG, triacylglycerol, TAG, or triacylglyceride) is an ester derived from glycerol and three fatty acids. Triglycerides are the main constituents of body fat in humans and other animals, as well as vegetable fat. They are also present in the blood to enable the bidirectional transference of adipose fat and blood glucose from the liver, and are a major component of human skin oils (Wikipedia). De novo biosynthesis of triglycerides is also known as the phosphatidic acid pathway, and it is mainly associated with the liver and adipose tissue. All membrane-localized enzymes are coloured dark green in the image. First, dihydroxyacetone phosphate (or glycerone phosphate) from glycolysis is used by the cytosolic enzyme glycerol-3-phosphate dehydrogenase [NAD(+)] to synthesize sn-glycerol 3-phosphate. Second, the mitochondrial outer membrane enzyme glycerol-3-phosphate acyltransferase esterifies an acyl-group to the sn-1 position of sn-glycerol 3-phosphate to form 1-acyl-sn-glycerol 3-phosphate (lysophosphatidic acid or LPA). The next three steps are localized to the endoplasmic reticulum membrane. The enzyme 1-acyl-sn-glycerol-3-phosphate acyltransferase converts LPA into phosphatidic acid (1,2-diacyl-sn-glycerol 3-phosphate) by esterifying an acyl-group to the sn-2 position of the glycerol backbone. Next, magnesium-dependent phosphatidate phosphatase catalyzes the conversion of phosphatidic acid into diacylglycerol. Last, the enzyme diacylglycerol O-acyltransferase synthesizes triacylglycerol from diacylglycerol and a fatty acyl-CoA.